One subsystem of AGORA2 Bifidobacterium animalis lactis AD011, a genome-scale metabolic model of Bifidobacterium animalis lactis AD011, version 2.01: 44 reactions and 22 genes.

1. Adenylate Kinase, EC 2.7.4.3
   AMP + ATP <-> 2 ADP  (cytosol)
   Genes: 442563.3.peg.407

2. adenylate kinase (dTTP)
   AMP + dTTP <-> ADP + dTDP  (cytosol)
   Genes: 442563.3.peg.407

3. adenylate kinase (Inorganic triphosphate), EC 2.7.4.3
   AMP + triphosphate(5-) <-> ADP + Diphosphate  (cytosol)
   Genes: 442563.3.peg.407

4. Adentylate Kinase (GTP), EC 2.7.4.10, 2.7.4.4
   AMP + GTP <-> ADP + GDP  (cytosol)
   Genes: 442563.3.peg.407

5. Adenylate Cyclase, EC 4.6.1.1
   ATP -> 3,5-cyclic AMP(1-) + Diphosphate  (cytosol)
   Genes: 442563.3.peg.86

6. ADPribose Diphosphatase, EC 3.6.1.13
   ADPribose + H2O -> AMP + 2 H+ + alpha-D-Ribose 5-phosphate  (cytosol)
   Genes: 442563.3.peg.1556 or 442563.3.peg.1560

7. Adenylosuccinate Synthase, EC 6.3.4.4
   L-aspartate + GTP + IMP -> N6-(1,2-Dicarboxyethyl)-AMP + GDP + 2 H+ + phosphate  (cytosol)
   Genes: 442563.3.peg.126

8. 3, 5-Bisphosphate Nucleotidase, EC 3.1.3.7, 3.1.3.97
   H2O + adenosine 3,5-bismonophosphate(4-) -> AMP + phosphate  (cytosol)

9. Deoxyguanylate Kinase (dGMP:ATP), EC 2.7.4.12, 2.7.4.13, 2.7.4.8
   ATP + dGMP <-> ADP + dGDP  (cytosol)
   Genes: 442563.3.peg.1213

10. adenylate kinase (dGTP)
   AMP + dGTP <-> ADP + dGDP  (cytosol)
   Genes: 442563.3.peg.407

11. IMP Dehydrogenase, EC 1.1.1.205
   H2O + IMP + NAD+ -> H+ + NADH + Xanthosine 5-phosphate  (cytosol)
   Genes: 442563.3.peg.1105 or 442563.3.peg.1352

12. GMP Synthase, EC 6.3.5.2
   ATP + L-glutamine + H2O + Xanthosine 5-phosphate -> AMP + L-glutamate + GMP + 2 H+ + Diphosphate  (cytosol)
   Genes: 442563.3.peg.1549

13. Guanylate Kinase (GMP:ATP), EC 2.7.4.8
   ATP + GMP <-> ADP + GDP  (cytosol)
   Genes: 442563.3.peg.1213

14. guanylate kinase (GMPdATP), EC 2.7.4.8
   dATP + GMP <-> dADP + GDP  (cytosol)
   Genes: 442563.3.peg.1213

15. adenylate kinase (dATP)
   AMP + dATP <-> ADP + dADP  (cytosol)
   Genes: 442563.3.peg.407

16. ATP:AMP Phosphotransferase Ec:2.7.4.11
   ATP + dAMP(2-) <-> ADP + dADP  (cytosol)
   Genes: 442563.3.peg.407

17. 5-Nucleotidase (GMP), EC 3.1.3.5
   GMP + H2O -> Guanosine + phosphate  (cytosol)
   Genes: 442563.3.peg.468

18. Guanosine ribohydrolase, EC 3.2.2.1
   Guanosine + H2O -> Guanine + D-ribose  (cytosol)
   Genes: 442563.3.peg.666 or 442563.3.peg.722

19. 5-Nucleotidase (XMP), EC 3.1.3.5
   H2O + Xanthosine 5-phosphate -> phosphate + xanthosine  (cytosol)
   Genes: 442563.3.peg.468

20. Xanthosine hydrolase, EC 3.2.2.8
   H2O + xanthosine -> D-ribose + Xanthine  (cytosol)
   Genes: 442563.3.peg.666 or 442563.3.peg.722

21. Inosine hydrolase, EC 3.2.2.8
   H2O + Inosine -> Hypoxanthine + D-ribose  (cytosol)
   Genes: 442563.3.peg.666 or 442563.3.peg.722

22. 5-Nucleotidase (dAMP), EC 3.1.3.5, 3.1.3.89
   dAMP(2-) + H2O -> 2-deoxyadenosine + phosphate  (cytosol)
   Genes: 442563.3.peg.468

23. Deoxyadenosine Deaminase, EC 3.5.4.4
   2-deoxyadenosine + H2O + H+ -> Deoxyinosine + Ammonium  (cytosol)
   Genes: 442563.3.peg.1539

24. 5-Nucleotidase (AMP), EC 3.1.3.5
   AMP + H2O -> Adenosine + phosphate  (cytosol)
   Genes: 442563.3.peg.468

25. 5-Nucleotidase (dGMP), EC 3.1.3.5, 3.1.3.89
   dGMP + H2O -> Deoxyguanosine + phosphate  (cytosol)
   Genes: 442563.3.peg.468

26. Ribonucleoside-Diphosphate Reductase (ADP), EC 1.17.4.1
   ADP + Reduced thioredoxin -> dADP + H2O + Oxidized thioredoxin  (cytosol)
   Genes: 442563.3.peg.329 and 442563.3.peg.330 and 442563.3.peg.331

27. Ribonucleoside-Diphosphate Reductase (GDP), EC 1.17.4.1
   GDP + Reduced thioredoxin -> dGDP + H2O + Oxidized thioredoxin  (cytosol)
   Genes: 442563.3.peg.329 and 442563.3.peg.330 and 442563.3.peg.331

28. Ribonucleoside-Diphosphate Reductase (UDP), EC 1.17.4.1
   Reduced thioredoxin + UDP -> dUDP + H2O + Oxidized thioredoxin  (cytosol)
   Genes: 442563.3.peg.329 and 442563.3.peg.330 and 442563.3.peg.331

29. adenylate kinase (dUTP)
   AMP + dUTP <-> ADP + dUDP  (cytosol)
   Genes: 442563.3.peg.407

30. ATP:dUMP Phosphotransferase, EC 3.2.1.18
   ATP + dUMP <-> ADP + dUDP  (cytosol)
   Genes: 442563.3.peg.1358

31. ribonucleoside-triphosphate reductase (ATP), EC 1.17.4.2
   ATP + Reduced thioredoxin -> dATP + H2O + Oxidized thioredoxin  (cytosol)
   Genes: 442563.3.peg.546

32. ribonucleoside-triphosphate reductase (GTP), EC 1.17.4.2
   GTP + Reduced thioredoxin -> dGTP + H2O + Oxidized thioredoxin  (cytosol)
   Genes: 442563.3.peg.546

33. Thymidylate Synthase, EC 2.1.1.45
   dUMP + 5,10-Methylenetetrahydrofolate -> 7,8-Dihydrofolate + dTMP  (cytosol)
   Genes: 442563.3.peg.460

34. DTMP Kinase, EC 2.7.4.12, 2.7.4.13, 2.7.4.9
   ATP + dTMP -> ADP + dTDP  (cytosol)
   Genes: 442563.3.peg.223

35. UMP Kinase, EC 2.7.4.14, 2.7.4.22, 2.7.4.4
   ATP + UMP <-> ADP + UDP  (cytosol)
   Genes: 442563.3.peg.1358

36. adenylate kinase (CTP)
   AMP + CTP <-> ADP + CDP  (cytosol)
   Genes: 442563.3.peg.407

37. Ribonucleoside-Diphosphate Reductase (CDP), EC 1.17.4.1
   CDP + Reduced thioredoxin -> dCDP + H2O + Oxidized thioredoxin  (cytosol)
   Genes: 442563.3.peg.329 and 442563.3.peg.330 and 442563.3.peg.331

38. adenylate kinase (dCTP)
   AMP + dCTP <-> ADP + dCDP  (cytosol)
   Genes: 442563.3.peg.407

39. CTP Synthase (NH3), EC 6.3.4.2
   ATP + Ammonium + UTP -> ADP + CTP + 2 H+ + phosphate  (cytosol)
   Genes: 442563.3.peg.1498

40. dCTP deaminase, EC 3.5.4.13
   CTP + H2O + H+ -> Ammonium + UTP  (cytosol)
   Genes: 442563.3.peg.1601

41. ribonucleoside-triphosphate reductase (UTP), EC 1.17.4.2
   Reduced thioredoxin + UTP -> dUTP + H2O + Oxidized thioredoxin  (cytosol)
   Genes: 442563.3.peg.546

42. Uridine triphosphate:AMP phosphotransferase, EC 2.7.4.10
   AMP + UTP <-> ADP + UDP  (cytosol)
   Genes: 442563.3.peg.407

43. ribonucleoside-triphosphate reductase (CTP), EC 1.17.4.2
   CTP + Reduced thioredoxin -> dCTP + H2O + Oxidized thioredoxin  (cytosol)
   Genes: 442563.3.peg.546

44. dCTP deaminase, EC 3.5.4.13
   dCTP + H2O + H+ -> dUTP + Ammonium  (cytosol)
   Genes: 442563.3.peg.1601

Genes: 442563.3.peg.407, 442563.3.peg.86, 442563.3.peg.1556, 442563.3.peg.1560, 442563.3.peg.126, 442563.3.peg.1498, 442563.3.peg.1539, 442563.3.peg.1601, 442563.3.peg.1213, 442563.3.peg.223, 442563.3.peg.1549, 442563.3.peg.666, 442563.3.peg.722, 442563.3.peg.1105, 442563.3.peg.1352, 442563.3.peg.468, 442563.3.peg.329, 442563.3.peg.330, 442563.3.peg.331, 442563.3.peg.546, 442563.3.peg.460, 442563.3.peg.1358

Subsystem: Nucleotide interconversion